One subsystem of C_symbiosum (DriesClose/Validation-PaRMMoSaHN), a genome-scale metabolic model of an organism or community that the file does not name: 8 reactions and 1 gene.

1. D-Alanine:2-oxoglutarate aminotransferase, EC 2.6.1.21, 2.6.1.10
   2-Oxoglutarate + D-Alanine <=> Pyruvate + D-Glutamate  (cytosol)
   Genes: NOEMGP_19290

2. D-Phenylalanine:2-oxoglutarate aminotransferase, EC 2.6.1.21, 2.6.1.10
   2-Oxoglutarate + D-Phenylalanine <=> D-Glutamate + Phenylpyruvate  (cytosol)
   Genes: NOEMGP_19290

3. D-Aspartate:2-oxoglutarate aminotransferase, EC 2.6.1.21, 2.6.1.10
   4-Hydroxy-2-oxoglutarate + D-Aspartate <=> Oxaloacetate + 4-Hydroxy-L-glutamate  (cytosol)
   Genes: NOEMGP_19290

4. D-Ornithine:2-oxoglutarate aminotransferase, EC 2.6.1.21, 2.6.1.10
   D-Ornithine + 2-Oxo acid <=> H+ + 2-Oxo-5-aminovalerate + D-Amino acid  (cytosol)
   Genes: NOEMGP_19290

5. D-Arginine:2-oxoglutarate aminotransferase, EC 2.6.1.21, 2.6.1.10
   2-Oxo acid + D-Arginine <=> H+ + 2-Oxo-5-guanidinopentanoate + D-Amino acid  (cytosol)
   Genes: NOEMGP_19290

6. D-Lysine:2-oxocarboxylate aminotransferase, EC 2.6.1.21, 2.6.1.10
   D-Lysine + 2-Oxo acid <=> H+ + D-Amino acid + 2-Oxo-6-aminocaproate  (cytosol)
   Genes: NOEMGP_19290

7. D-Lysine:2-oxoglutarate aminotransferase, EC 2.6.1.21, 2.6.1.10
   2-Oxoglutarate + D-Lysine <=> L-Glutamate + 2-Oxo-6-aminocaproate  (cytosol)
   Genes: NOEMGP_19290

8. D-Alanine:2-oxoglutarate aminotransferase, EC 2.6.1.21, 2.6.1.10
   D-Alanine + Crosslinked peptideglycan <=> Murein  (cytosol)
   Genes: NOEMGP_19290

Subsystem: PWY-8448